# Pentose phosphate pathway - Rhodococcus sp. PBTS 1
KEGG pathway rhu00030
Organism: Rhodococcus sp. PBTS 1 (Prokaryotes > Bacteria > Actinomycetota > Rhodococcus)
Projected from a reference pathway through KEGG orthologs, so not all of it need apply to this organism.
Class: Metabolism > Carbohydrate metabolism

The pentose phosphate pathway is a process of glucose turnover that produces NADPH as reducing equivalents and pentoses as essential parts of nucleotides. There are two different phases in the pathway. One is irreversible oxidative phase in which glucose-6P is converted to ribulose-5P by oxidative decarboxylation, and NADPH is generated. The other is reversible non-oxidative phase in which phosphorylated sugars are interconverted to generate xylulose-5P, ribulose-5P, and ribose-5P. Phosphoribosyl pyrophosphate (PRPP) formed from ribose-5P is an activated compound used in the biosynthesis of histidine and purine/pyrimidine nucleotides. This pathway map also shows the Entner-Doudoroff pathway where 6-P-gluconate is dehydrated and then cleaved into pyruvate and glyceraldehyde-3P.

Pentose phosphate pathway (Pentose phosphate cycle) (module M00004, complete in this genome)
1. beta-D-Glucose 6-phosphate => D-Glucono-1,5-lactone 6-phosphate. beta-D-Glucose 6-phosphate + NADP+ <=> D-Glucono-1,5-lactone 6-phosphate + NADPH + H+ (R02736, EC 1.1.1.363, 1.1.1.49). Catalysed by glucose-6-phosphate 1-dehydrogenase: zwf (A3Q40_00181), zwf2_1 (A3Q40_01645), zwf2_2 (A3Q40_02606). Alternatively: beta-D-Glucose 6-phosphate + NAD+ <=> D-Glucono-1,5-lactone 6-phosphate + NADH + H+ (R10907, EC 1.1.1.363). Catalysed by glucose-6-phosphate 1-dehydrogenase: zwf, zwf2_1, zwf2_2.
2. D-Glucono-1,5-lactone 6-phosphate => 6-Phospho-D-gluconate. D-Glucono-1,5-lactone 6-phosphate + H2O <=> 6-Phospho-D-gluconate (R02035, EC 3.1.1.31). Catalysed by 6-phosphogluconolactonase: pgl (A3Q40_01643).
3. 6-Phospho-D-gluconate => D-Ribulose 5-phosphate. 6-Phospho-D-gluconate + NADP+ <=> D-Ribulose 5-phosphate + CO2 + NADPH + H+ (R01528, EC 1.1.1.44). Catalysed by 6-phosphogluconate dehydrogenase: gndA (A3Q40_01804), gntZ (A3Q40_03760). Alternatively: 6-Phospho-D-gluconate + NAD+ <=> D-Ribulose 5-phosphate + CO2 + NADH + H+ (R10221, EC 1.1.1.343). Catalysed by 6-phosphogluconate dehydrogenase: gndA, gntZ.
4. D-Ribulose 5-phosphate <=> D-Xylulose 5-phosphate (R01529, EC 5.1.3.1). Catalysed by ribulose-phosphate 3-epimerase: rpe (A3Q40_01627).
5. From the product of step 3: D-Ribulose 5-phosphate <=> D-Ribose 5-phosphate. D-Ribose 5-phosphate <=> D-Ribulose 5-phosphate (R01056, EC 5.3.1.6). Catalysed by ribose 5-phosphate isomerase B: rpiB (A3Q40_00975).
6. D-Ribose 5-phosphate + D-Xylulose 5-phosphate <=> Sedoheptulose 7-phosphate + D-Glyceraldehyde 3-phosphate. Sedoheptulose 7-phosphate + D-Glyceraldehyde 3-phosphate <=> D-Ribose 5-phosphate + D-Xylulose 5-phosphate (R01641, EC 2.2.1.1). Catalysed by transketolase: tkt (A3Q40_01647).
7. Sedoheptulose 7-phosphate + D-Glyceraldehyde 3-phosphate <=> D-Erythrose 4-phosphate + D-Fructose 6-phosphate (R08575, EC 2.2.1.2). Catalysed by transaldolase: tal (A3Q40_01646).
8. D-Erythrose 4-phosphate + D-Xylulose 5-phosphate <=> D-Fructose 6-phosphate + D-Glyceraldehyde 3-phosphate. D-Fructose 6-phosphate + D-Glyceraldehyde 3-phosphate <=> D-Erythrose 4-phosphate + D-Xylulose 5-phosphate (R01067, EC 2.2.1.1). Catalysed by transketolase: tkt.
9. D-Fructose 6-phosphate <=> alpha-D-Glucose 6-phosphate. alpha-D-Glucose 6-phosphate <=> D-Fructose 6-phosphate (R13199, EC 5.3.1.9). Catalysed by glucose-6-phosphate isomerase: pgi (A3Q40_02639).
10. alpha-D-Glucose 6-phosphate <=> beta-D-Glucose 6-phosphate (R02739, EC 5.3.1.9). Catalysed by glucose-6-phosphate isomerase: pgi.

Formaldehyde assimilation, ribulose monophosphate pathway (module M00345, partly present)
1. D-Ribulose 5-phosphate + Formaldehyde <=> D-arabino-Hex-3-ulose 6-phosphate. Reaction R05338. No gene is listed for this step.
2. D-arabino-Hex-3-ulose 6-phosphate <=> D-Fructose 6-phosphate. Reaction R05339. No gene is listed for this step.
3. D-Fructose 6-phosphate => D-Fructose 1,6-bisphosphate. ATP + D-Fructose 6-phosphate <=> ADP + D-Fructose 1,6-bisphosphate (R00756, EC 2.7.1.11). Catalysed by ATP-dependent phosphofructokinase / diphosphate-dependent phosphofructokinase: pfp (A3Q40_01297).
4. D-Fructose 1,6-bisphosphate <=> D-Glyceraldehyde 3-phosphate. D-Fructose 1,6-bisphosphate <=> Glycerone phosphate + D-Glyceraldehyde 3-phosphate (R01068, EC 4.1.2.13). Catalysed by fructose-bisphosphate aldolase, class II: fba_1 (A3Q40_00605), fba_2 (A3Q40_03197).

Further reactions
  2-Dehydro-3-deoxy-6-phospho-D-gluconate <=> D-Glyceraldehyde 3-phosphate + Pyruvate (R05605, EC 4.1.2.14). Catalysed by 2-dehydro-3-deoxyphosphogluconate aldolase / (4S)-4-hydroxy-2-oxoglutarate aldolase: kdgA (A3Q40_00709).
  D-Ribose 5-phosphate <=> 5-Phospho-alpha-D-ribose 1-diphosphate. ATP + D-Ribose 5-phosphate <=> AMP + 5-Phospho-alpha-D-ribose 1-diphosphate (R01049, EC 2.7.6.1). Catalysed by ribose-phosphate pyrophosphokinase: prs (A3Q40_02530).
  2-Dehydro-3-deoxy-D-gluconate => 2-Dehydro-3-deoxy-6-phospho-D-gluconate. ATP + 2-Dehydro-3-deoxy-D-gluconate <=> ADP + 2-Dehydro-3-deoxy-6-phospho-D-gluconate (R01541, EC 2.7.1.45). Catalysed by 2-dehydro-3-deoxygluconokinase: kdgK_1 (A3Q40_00712).
  D-Xylulose 5-phosphate => D-Glyceraldehyde 3-phosphate. D-Xylulose 5-phosphate + Orthophosphate <=> Acetyl phosphate + D-Glyceraldehyde 3-phosphate + H2O (R01621, EC 4.1.2.9). Catalysed by xylulose-5-phosphate/fructose-6-phosphate phosphoketolase: xpkA (A3Q40_02987).
  D-Fructose 6-phosphate <=> D-Fructose 1,6-bisphosphate. Diphosphate + D-Fructose 6-phosphate <=> Orthophosphate + D-Fructose 1,6-bisphosphate (R00764, EC 2.7.1.90). Catalysed by ATP-dependent phosphofructokinase / diphosphate-dependent phosphofructokinase: pfp.
  D-Fructose 1,6-bisphosphate => D-Fructose 6-phosphate. D-Fructose 1,6-bisphosphate + H2O <=> D-Fructose 6-phosphate + Orthophosphate (R00762, EC 3.1.3.11). Catalysed by fructose-1,6-bisphosphatase II: glpX (A3Q40_02383).
  alpha-D-Glucose 6-phosphate <=> beta-D-Fructose 6-phosphate (R02740, EC 5.3.1.9). Catalysed by glucose-6-phosphate isomerase: pgi.
  D-Gluconic acid => 6-Phospho-D-gluconate. ATP + D-Gluconic acid <=> ADP + 6-Phospho-D-gluconate (R01737, EC 2.7.1.12). Catalysed by gluconokinase: gntK (A3Q40_03654).
  D-Ribose <=> D-Ribose 5-phosphate. ATP + D-Ribose <=> ADP + D-Ribose 5-phosphate (R01051, EC 2.7.1.15). Catalysed by ribokinase: rbsK (A3Q40_01024).
  alpha-D-Ribose 1-phosphate <=> D-Ribose 5-phosphate (R01057, EC 5.4.2.2). Catalysed by phosphoglucomutase: pgm (A3Q40_01250).
  2-Deoxy-D-ribose 5-phosphate <=> D-Glyceraldehyde 3-phosphate. 2-Deoxy-D-ribose 5-phosphate <=> D-Glyceraldehyde 3-phosphate + Acetaldehyde (R01066, EC 4.1.2.4). Catalysed by deoxyribose-phosphate aldolase: deoC (A3Q40_00225).
  Deoxyribose <=> 2-Deoxy-D-ribose 5-phosphate. 2-Deoxy-D-ribose 5-phosphate + ADP <=> Deoxyribose + ATP (R02750, EC 2.7.1.15). Catalysed by ribokinase: rbsK.

Compounds on the reference map, across all species
Pyruvate; D-Glucose; D-Fructose 6-phosphate; D-Ribose 5-phosphate; D-Glyceraldehyde 3-phosphate; 5-Phospho-alpha-D-ribose 1-diphosphate; D-Ribose; 3-Phospho-D-glycerate; D-Glucono-1,5-lactone; D-Ribulose 5-phosphate; 2-Dehydro-3-deoxy-D-gluconate; beta-D-Glucose; D-Xylulose 5-phosphate; D-Gluconic acid; D-Glycerate; D-Erythrose 4-phosphate; 6-Phospho-D-gluconate; D-Fructose 1,6-bisphosphate; D-Glyceraldehyde; alpha-D-Ribose 1-phosphate; 2-Phospho-D-glycerate; alpha-D-Glucose 6-phosphate; 2-Deoxy-D-ribose 1-phosphate; 2-Deoxy-D-ribose 5-phosphate; D-Ribose 1,5-bisphosphate; beta-D-Glucose 6-phosphate; D-Ribulose 1,5-bisphosphate; 6-Phospho-2-dehydro-D-gluconate; D-Glucono-1,5-lactone 6-phosphate; Deoxyribose; Sedoheptulose; 2-Amino-2-deoxy-D-gluconate; 2-Dehydro-3-deoxy-6-phospho-D-gluconate; Sedoheptulose 7-phosphate; D-arabino-Hex-3-ulose 6-phosphate; 2-Keto-D-gluconic acid; D-Glucosaminate-6-phosphate

Modules complete in this genome
  Pentose phosphate pathway (Pentose phosphate cycle) (M00004)
  PRPP biosynthesis, ribose-5P => PRPP (M00005)
  Pentose phosphate pathway, oxidative phase, glucose-6P => ribulose-5P (M00006)
  Pentose phosphate pathway, non-oxidative phase, fructose-6P => ribose-5P (M00007)

Related pathways
  Glycolysis / Gluconeogenesis; Pentose and glucuronate interconversions; Galactose metabolism; Purine metabolism; Pyrimidine metabolism; Histidine metabolism; Glyoxylate and dicarboxylate metabolism; Vitamin B6 metabolism
